Purine catabolism in Streptococcus agalactiae GB00975
Subsystem of AGORA2 Streptococcus agalactiae GB00975, a genome-scale metabolic model of Streptococcus agalactiae GB00975, version 2.01. It holds 14 reactions and 16 genes.

1. 5aizc decarboxylase (5AIZCDC), EC 4.1.1.21
   5-amino-1-(5-phospho-D-ribosyl)imidazole-4-carboxylate + H+ → 5-amino-1-(5-phospho-D-ribosyl)imidazole + CO2  (cytosol)
   Genes: (SAG0374_RS115845 and SAG0374_RS115850) or SAG0374_RS115850 or SAG0374_RS115845

2. 5-Hydroxyisourate amidohydrolase (5HISAH)
   5-Hydroxyisourate + H2O ⇌ 5-Hydroxy-2-oxo-4-ureido-2,5-dihydro-1H-imidazole-5-carboxylate + H+  (cytosol)
   Genes: WP_000275479.1 or SAG0374_RS112125

3. Adenosine Deaminase (ADA), EC 3.5.4.4
   Adenosine + H2O + H+ → Inosine + Ammonium  (cytosol)
   Genes: WP_000189636.1 or SAG0374_RS115660

4. Purine-Nucleoside Phosphorylase (Inosine) (PUNP5), EC 2.4.2.1, 2.4.2.15
   Inosine + phosphate ⇌ Hypoxanthine + alpha-D-Ribose 1-phosphate  (cytosol)
   Genes: (SAG0374_RS115065 or SAG0374_RS115075) or (deoD [WP_000022113.1] or WP_000173383.1)

5. Purine-Nucleoside Phosphorylase (Deoxyinosine) (PUNP6), EC 2.4.2.1, 2.4.2.4
   Deoxyinosine + phosphate ⇌ 2-Deoxy-D-ribose 1-phosphate + Hypoxanthine  (cytosol)
   Genes: (SAG0374_RS115075 or SAG0374_RS115065) or (deoD [WP_000022113.1] or WP_000173383.1)

6. Purine-Nucleoside Phosphorylase (Deoxyadenosine) (PUNP2), EC 2.4.2.1
   2-deoxyadenosine + phosphate ⇌ 2-Deoxy-D-ribose 1-phosphate + Adenine  (cytosol)
   Genes: (SAG0374_RS115065 or SAG0374_RS115075) or (WP_000173383.1 or deoD [WP_000022113.1])

7. Purine-Nucleoside Phosphorylase (Deoxyguanosine) (PUNP4), EC 2.4.2.1, 2.4.2.4
   Deoxyguanosine + phosphate ⇌ 2-Deoxy-D-ribose 1-phosphate + Guanine  (cytosol)
   Genes: (SAG0374_RS115065 or SAG0374_RS115075) or (deoD [WP_000022113.1] or WP_000173383.1)

8. Guanine Deaminase (GUAD), EC 3.5.4.3
   Guanine + H2O + H+ → Ammonium + Xanthine  (cytosol)
   Genes: WP_000189636.1 or SAG0374_RS115660

9. Xanthine hydrolysis (XNTHNH)
   H2O + Xanthine ⇌ 5-Ureido-4-imidazole carboxylate + H+  (cytosol)
   Genes: SAG0374_RS119100

10. xanthine phosphoribosyltransferase (XPPT), EC 2.4.2.22, 2.4.2.8
   5-Phospho-alpha-D-ribose 1-diphosphate + Xanthine → Diphosphate + Xanthosine 5-phosphate  (cytosol)
   Genes: (hpt [WP_000892188.1] or SAG0374_RS114795) or (SAG0374_RS117230 or QOR44_RS05425 [WP_000770389.1])

11. Purine-Nucleoside Phosphorylase (Guanosine) (PUNP3), EC 2.4.2.1, 2.4.2.15
   Guanosine + phosphate ⇌ Guanine + alpha-D-Ribose 1-phosphate  (cytosol)
   Genes: (SAG0374_RS115075 or SAG0374_RS115065) or (WP_000173383.1 or deoD [WP_000022113.1])

12. Purine nucleoside:orthophosphate ribosyltransferase (PNSDOPRT)
   Nebularine + phosphate ⇌ Purine + alpha-D-Ribose 1-phosphate  (cytosol)
   Genes: deoD [WP_000022113.1] or WP_000173383.1

13. N-Formiminoglycine hydroxylase (FGLYH)
   N-Formimidoylglycine ⇌ 4-Imidazolone + H2O + H+  (cytosol)
   Genes: SAG0374_RS119100

14. 5-Nucleotidase (IMP) (NTD11), EC 3.1.3.5, 3.1.3.99
   H2O + IMP → Inosine + phosphate  (cytosol)
   Genes: SAG0374_RS121000